A KEGG organism pathway
Organism: Vibrio breoganii (Prokaryotes > Bacteria > other Gammaproteobacteria > Vibrio) (part 1 of 8)
Derived from the reference map by orthology, which does not show that the pathway is active here.

[Reaction sequence 1]
Step 1: Acetyl-[acyl-carrier protein] + Malonyl-[acyl-carrier protein] <=> Acetoacetyl-[acp]. Acetyl-[acyl-carrier protein] + Malonyl-[acyl-carrier protein] <=> Acetoacetyl-[acp] + CO2 + Acyl-carrier protein (R04355, EC 2.3.1.179, 2.3.1.41). Catalysed by 3-oxoacyl-[acyl-carrier-protein] synthase I: A6E01_08505; 3-oxoacyl-[acyl-carrier-protein] synthase II: A6E01_08830.
Step 2: Acetoacetyl-[acp] <=> (3R)-3-Hydroxybutanoyl-[acyl-carrier protein]. (3R)-3-Hydroxybutanoyl-[acyl-carrier protein] + NADP+ <=> Acetoacetyl-[acp] + NADPH + H+ (R04533, EC 1.1.1.100). Catalysed by 3-oxoacyl-[acyl-carrier protein] reductase: fabG (A6E01_08840).
Step 3: (3R)-3-Hydroxybutanoyl-[acyl-carrier protein] <=> But-2-enoyl-[acyl-carrier protein]. (3R)-3-Hydroxybutanoyl-[acyl-carrier protein] <=> But-2-enoyl-[acyl-carrier protein] + H2O (R04428, EC 4.2.1.59). Catalysed by 3-hydroxyacyl-[acyl-carrier protein] dehydratase / trans-2-decenoyl-[acyl-carrier protein] isomerase: A6E01_06600; 3-hydroxyacyl-[acyl-carrier-protein] dehydratase: A6E01_09670.
Step 4: But-2-enoyl-[acyl-carrier protein] <=> Butyryl-[acp]. Butyryl-[acp] + NAD+ <=> But-2-enoyl-[acyl-carrier protein] + NADH + H+ (R04429, EC 1.3.1.9). Catalysed by enoyl-[acyl-carrier protein] reductase / trans-2-enoyl-CoA reductase (NAD+): A6E01_05885, A6E01_16260.
Step 5: Butyryl-[acp] + Malonyl-[acyl-carrier protein] <=> 3-Oxohexanoyl-[acp]. Butyryl-[acp] + Malonyl-[acyl-carrier protein] <=> 3-Oxohexanoyl-[acp] + CO2 + Acyl-carrier protein (R04952, EC 2.3.1.179, 2.3.1.41). Catalysed by 3-oxoacyl-[acyl-carrier-protein] synthase I: A6E01_08505; 3-oxoacyl-[acyl-carrier-protein] synthase II: A6E01_08830.
Step 6: 3-Oxohexanoyl-[acp] <=> (3R)-3-Hydroxyhexanoyl-[acyl-carrier protein]. (3R)-3-Hydroxyhexanoyl-[acyl-carrier protein] + NADP+ <=> 3-Oxohexanoyl-[acp] + NADPH + H+ (R04953, EC 1.1.1.100). Catalysed by 3-oxoacyl-[acyl-carrier protein] reductase: fabG.
Step 7: (3R)-3-Hydroxyhexanoyl-[acyl-carrier protein] <=> trans-Hex-2-enoyl-[acp]. (3R)-3-Hydroxyhexanoyl-[acyl-carrier protein] <=> trans-Hex-2-enoyl-[acp] + H2O (R04954, EC 4.2.1.59). Catalysed by 3-hydroxyacyl-[acyl-carrier protein] dehydratase / trans-2-decenoyl-[acyl-carrier protein] isomerase: A6E01_06600; 3-hydroxyacyl-[acyl-carrier-protein] dehydratase: A6E01_09670.
Step 8: trans-Hex-2-enoyl-[acp] <=> Hexanoyl-[acp]. Hexanoyl-[acp] + NAD+ <=> trans-Hex-2-enoyl-[acp] + NADH + H+ (R04955, EC 1.3.1.9). Catalysed by enoyl-[acyl-carrier protein] reductase / trans-2-enoyl-CoA reductase (NAD+): A6E01_05885, A6E01_16260.
Step 9: Hexanoyl-[acp] + Malonyl-[acyl-carrier protein] <=> 3-Oxooctanoyl-[acp]. Hexanoyl-[acp] + Malonyl-[acyl-carrier protein] <=> 3-Oxooctanoyl-[acp] + CO2 + Acyl-carrier protein (R04957, EC 2.3.1.179, 2.3.1.41). Catalysed by 3-oxoacyl-[acyl-carrier-protein] synthase I: A6E01_08505; 3-oxoacyl-[acyl-carrier-protein] synthase II: A6E01_08830.
Step 10: 3-Oxooctanoyl-[acp] <=> (3R)-3-Hydroxyoctanoyl-[acyl-carrier protein]. (3R)-3-Hydroxyoctanoyl-[acyl-carrier protein] + NADP+ <=> 3-Oxooctanoyl-[acp] + NADPH + H+ (R04536, EC 1.1.1.100). Catalysed by 3-oxoacyl-[acyl-carrier protein] reductase: fabG.
Step 11: (3R)-3-Hydroxyoctanoyl-[acyl-carrier protein] <=> trans-Oct-2-enoyl-[acp]. (3R)-3-Hydroxyoctanoyl-[acyl-carrier protein] <=> trans-Oct-2-enoyl-[acp] + H2O (R04537, EC 4.2.1.59). Catalysed by 3-hydroxyacyl-[acyl-carrier protein] dehydratase / trans-2-decenoyl-[acyl-carrier protein] isomerase: A6E01_06600; 3-hydroxyacyl-[acyl-carrier-protein] dehydratase: A6E01_09670.
Step 12: trans-Oct-2-enoyl-[acp] <=> Octanoyl-[acp]. Octanoyl-[acp] + NAD+ <=> trans-Oct-2-enoyl-[acp] + NADH + H+ (R04958, EC 1.3.1.9). Catalysed by enoyl-[acyl-carrier protein] reductase / trans-2-enoyl-CoA reductase (NAD+): A6E01_05885, A6E01_16260.
Step 13: Octanoyl-[acp] + Malonyl-[acyl-carrier protein] <=> 3-Oxodecanoyl-[acp]. Octanoyl-[acp] + Malonyl-[acyl-carrier protein] <=> 3-Oxodecanoyl-[acp] + CO2 + Acyl-carrier protein (R04960, EC 2.3.1.179, 2.3.1.41). Catalysed by 3-oxoacyl-[acyl-carrier-protein] synthase I: A6E01_08505; 3-oxoacyl-[acyl-carrier-protein] synthase II: A6E01_08830.
Step 14: 3-Oxodecanoyl-[acp] <=> (3R)-3-Hydroxydecanoyl-[acyl-carrier protein]. (3R)-3-Hydroxydecanoyl-[acyl-carrier protein] + NADP+ <=> 3-Oxodecanoyl-[acp] + NADPH (R04534, EC 1.1.1.100). Catalysed by 3-oxoacyl-[acyl-carrier protein] reductase: fabG.
Step 15: (3R)-3-Hydroxydecanoyl-[acyl-carrier protein] <=> trans-Dec-2-enoyl-[acp]. (3R)-3-Hydroxydecanoyl-[acyl-carrier protein] <=> trans-Dec-2-enoyl-[acp] + H2O (R04535, EC 4.2.1.59). Catalysed by 3-hydroxyacyl-[acyl-carrier protein] dehydratase / trans-2-decenoyl-[acyl-carrier protein] isomerase: A6E01_06600; 3-hydroxyacyl-[acyl-carrier-protein] dehydratase: A6E01_09670.
Step 16: trans-Dec-2-enoyl-[acp] <=> Decanoyl-[acp]. Decanoyl-[acp] + NAD+ <=> trans-Dec-2-enoyl-[acp] + NADH + H+ (R04961, EC 1.3.1.9). Catalysed by enoyl-[acyl-carrier protein] reductase / trans-2-enoyl-CoA reductase (NAD+): A6E01_05885, A6E01_16260.
Step 17: Decanoyl-[acp] + Malonyl-[acyl-carrier protein] <=> 3-Oxododecanoyl-[acp]. Decanoyl-[acp] + Malonyl-[acyl-carrier protein] <=> 3-Oxododecanoyl-[acp] + CO2 + Acyl-carrier protein (R04963, EC 2.3.1.179, 2.3.1.41). Catalysed by 3-oxoacyl-[acyl-carrier-protein] synthase I: A6E01_08505; 3-oxoacyl-[acyl-carrier-protein] synthase II: A6E01_08830.
Step 18: 3-Oxododecanoyl-[acp] <=> (3R)-3-Hydroxydodecanoyl-[acyl-carrier protein]. (3R)-3-Hydroxydodecanoyl-[acyl-carrier protein] + NADP+ <=> 3-Oxododecanoyl-[acp] + NADPH + H+ (R04964, EC 1.1.1.100). Catalysed by 3-oxoacyl-[acyl-carrier protein] reductase: fabG.
Step 19: (3R)-3-Hydroxydodecanoyl-[acyl-carrier protein] <=> trans-Dodec-2-enoyl-[acp]. (3R)-3-Hydroxydodecanoyl-[acyl-carrier protein] <=> trans-Dodec-2-enoyl-[acp] + H2O (R04965, EC 4.2.1.59). Catalysed by 3-hydroxyacyl-[acyl-carrier protein] dehydratase / trans-2-decenoyl-[acyl-carrier protein] isomerase: A6E01_06600; 3-hydroxyacyl-[acyl-carrier-protein] dehydratase: A6E01_09670.
Step 20: trans-Dodec-2-enoyl-[acp] <=> Dodecanoyl-[acyl-carrier protein]. Dodecanoyl-[acyl-carrier protein] + NAD+ <=> trans-Dodec-2-enoyl-[acp] + NADH + H+ (R04724, EC 1.3.1.9). Catalysed by enoyl-[acyl-carrier protein] reductase / trans-2-enoyl-CoA reductase (NAD+): A6E01_05885, A6E01_16260.
Step 21: Dodecanoyl-[acyl-carrier protein] + Malonyl-[acyl-carrier protein] <=> 3-Oxotetradecanoyl-[acp]. Dodecanoyl-[acyl-carrier protein] + Malonyl-[acyl-carrier protein] <=> 3-Oxotetradecanoyl-[acp] + CO2 + Acyl-carrier protein (R04726, EC 2.3.1.179, 2.3.1.41). Catalysed by 3-oxoacyl-[acyl-carrier-protein] synthase I: A6E01_08505; 3-oxoacyl-[acyl-carrier-protein] synthase II: A6E01_08830.
Step 22: 3-Oxotetradecanoyl-[acp] <=> (3R)-3-Hydroxytetradecanoyl-[acyl-carrier protein]. (3R)-3-Hydroxytetradecanoyl-[acyl-carrier protein] + NADP+ <=> 3-Oxotetradecanoyl-[acp] + NADPH + H+ (R04566, EC 1.1.1.100). Catalysed by 3-oxoacyl-[acyl-carrier protein] reductase: fabG.
Step 23: (3R)-3-Hydroxytetradecanoyl-[acyl-carrier protein] <=> trans-Tetradec-2-enoyl-[acp]. (3R)-3-Hydroxytetradecanoyl-[acyl-carrier protein] <=> trans-Tetradec-2-enoyl-[acp] + H2O (R04568, EC 4.2.1.59). Catalysed by 3-hydroxyacyl-[acyl-carrier protein] dehydratase / trans-2-decenoyl-[acyl-carrier protein] isomerase: A6E01_06600; 3-hydroxyacyl-[acyl-carrier-protein] dehydratase: A6E01_09670.
Step 24: trans-Tetradec-2-enoyl-[acp] <=> Tetradecanoyl-[acp]. Tetradecanoyl-[acp] + NAD+ <=> trans-Tetradec-2-enoyl-[acp] + NADH + H+ (R04966, EC 1.3.1.9). Catalysed by enoyl-[acyl-carrier protein] reductase / trans-2-enoyl-CoA reductase (NAD+): A6E01_05885, A6E01_16260.
Step 25: Tetradecanoyl-[acp] + Malonyl-[acyl-carrier protein] <=> 3-Oxohexadecanoyl-[acp]. Tetradecanoyl-[acp] + Malonyl-[acyl-carrier protein] <=> 3-Oxohexadecanoyl-[acp] + CO2 + Acyl-carrier protein (R04968, EC 2.3.1.179, 2.3.1.41). Catalysed by 3-oxoacyl-[acyl-carrier-protein] synthase I: A6E01_08505; 3-oxoacyl-[acyl-carrier-protein] synthase II: A6E01_08830.
Step 26: 3-Oxohexadecanoyl-[acp] <=> (3R)-3-Hydroxypalmitoyl-[acyl-carrier protein]. (3R)-3-Hydroxypalmitoyl-[acyl-carrier protein] + NADP+ <=> 3-Oxohexadecanoyl-[acp] + NADPH + H+ (R04543, EC 1.1.1.100). Catalysed by 3-oxoacyl-[acyl-carrier protein] reductase: fabG.
Step 27: (3R)-3-Hydroxypalmitoyl-[acyl-carrier protein] <=> trans-Hexadec-2-enoyl-[acp]. (3R)-3-Hydroxypalmitoyl-[acyl-carrier protein] <=> trans-Hexadec-2-enoyl-[acp] + H2O (R04544, EC 4.2.1.59). Catalysed by 3-hydroxyacyl-[acyl-carrier protein] dehydratase / trans-2-decenoyl-[acyl-carrier protein] isomerase: A6E01_06600; 3-hydroxyacyl-[acyl-carrier-protein] dehydratase: A6E01_09670.
Step 28: trans-Hexadec-2-enoyl-[acp] <=> Hexadecanoyl-[acp]. Hexadecanoyl-[acp] + NAD+ <=> trans-Hexadec-2-enoyl-[acp] + NADH + H+ (R04969, EC 1.3.1.9). Catalysed by enoyl-[acyl-carrier protein] reductase / trans-2-enoyl-CoA reductase (NAD+): A6E01_05885, A6E01_16260.

[Reaction sequence 2 (genes listed for only part of it)]
Step 1: Palmitoyl-CoA <=> trans-Hexadec-2-enoyl-CoA. Palmitoyl-CoA + FAD <=> trans-Hexadec-2-enoyl-CoA + FADH2 (R01279, EC 1.3.99.-). Catalysed by acyl-CoA dehydrogenase: A6E01_07125, fadE (A6E01_09595).
Step 2: trans-Hexadec-2-enoyl-CoA <=> (S)-3-Hydroxyhexadecanoyl-CoA. (S)-3-Hydroxyhexadecanoyl-CoA <=> trans-Hexadec-2-enoyl-CoA + H2O (R04738, EC 4.2.1.17). Catalysed by 3-hydroxyacyl-CoA dehydrogenase / enoyl-CoA hydratase / 3-hydroxybutyryl-CoA epimerase: A6E01_08575; 3-hydroxyacyl-CoA dehydrogenase / enoyl-CoA hydratase / 3-hydroxybutyryl-CoA epimerase / enoyl-CoA isomerase: A6E01_12975.
Step 3: (S)-3-Hydroxyhexadecanoyl-CoA <=> 3-Oxopalmitoyl-CoA. (S)-3-Hydroxyhexadecanoyl-CoA + NAD+ <=> 3-Oxopalmitoyl-CoA + NADH + H+ (R04737, EC 1.1.1.35). Catalysed by 3-hydroxyacyl-CoA dehydrogenase / enoyl-CoA hydratase / 3-hydroxybutyryl-CoA epimerase: A6E01_08575; 3-hydroxyacyl-CoA dehydrogenase / enoyl-CoA hydratase / 3-hydroxybutyryl-CoA epimerase / enoyl-CoA isomerase: A6E01_12975.
Step 4: 3-Oxopalmitoyl-CoA <=> Tetradecanoyl-CoA + Acetyl-CoA. Tetradecanoyl-CoA + Acetyl-CoA <=> CoA + 3-Oxopalmitoyl-CoA (R03991, EC 2.3.1.16). Catalysed by acetyl-CoA acyltransferase: A6E01_08580, fadA (A6E01_12980).
Step 5: Tetradecanoyl-CoA <=> trans-Tetradec-2-enoyl-CoA. Tetradecanoyl-CoA + FAD <=> trans-Tetradec-2-enoyl-CoA + FADH2 (R03990, EC 1.3.99.-). Catalysed by acyl-CoA dehydrogenase: A6E01_07125, fadE.
Step 6: trans-Tetradec-2-enoyl-CoA <=> (S)-3-Hydroxytetradecanoyl-CoA. (S)-3-Hydroxytetradecanoyl-CoA <=> trans-Tetradec-2-enoyl-CoA + H2O (R04740, EC 4.2.1.17). Catalysed by 3-hydroxyacyl-CoA dehydrogenase / enoyl-CoA hydratase / 3-hydroxybutyryl-CoA epimerase: A6E01_08575; 3-hydroxyacyl-CoA dehydrogenase / enoyl-CoA hydratase / 3-hydroxybutyryl-CoA epimerase / enoyl-CoA isomerase: A6E01_12975.
Step 7: (S)-3-Hydroxytetradecanoyl-CoA <=> 3-Oxotetradecanoyl-CoA. (S)-3-Hydroxytetradecanoyl-CoA + NAD+ <=> 3-Oxotetradecanoyl-CoA + NADH (R04739, EC 1.1.1.35). Catalysed by 3-hydroxyacyl-CoA dehydrogenase / enoyl-CoA hydratase / 3-hydroxybutyryl-CoA epimerase: A6E01_08575; 3-hydroxyacyl-CoA dehydrogenase / enoyl-CoA hydratase / 3-hydroxybutyryl-CoA epimerase / enoyl-CoA isomerase: A6E01_12975.
Step 8: 3-Oxotetradecanoyl-CoA <=> Lauroyl-CoA + Acetyl-CoA. Lauroyl-CoA + Acetyl-CoA <=> CoA + 3-Oxotetradecanoyl-CoA (R03858, EC 2.3.1.16). Catalysed by acetyl-CoA acyltransferase: A6E01_08580, fadA.
Step 9: Lauroyl-CoA <=> 2-trans-Dodecenoyl-CoA. Lauroyl-CoA + FAD <=> 2-trans-Dodecenoyl-CoA + FADH2 (R03857, EC 1.3.99.-). Catalysed by acyl-CoA dehydrogenase: A6E01_07125, fadE.
Step 10: 2-trans-Dodecenoyl-CoA <=> (S)-3-Hydroxydodecanoyl-CoA. (S)-3-Hydroxydodecanoyl-CoA <=> 2-trans-Dodecenoyl-CoA + H2O (R04170, EC 4.2.1.17). Catalysed by 3-hydroxyacyl-CoA dehydrogenase / enoyl-CoA hydratase / 3-hydroxybutyryl-CoA epimerase: A6E01_08575; 3-hydroxyacyl-CoA dehydrogenase / enoyl-CoA hydratase / 3-hydroxybutyryl-CoA epimerase / enoyl-CoA isomerase: A6E01_12975.
Step 11: (S)-3-Hydroxydodecanoyl-CoA <=> 3-Oxododecanoyl-CoA. (S)-3-Hydroxydodecanoyl-CoA + NAD+ <=> 3-Oxododecanoyl-CoA + NADH + H+ (R04741, EC 1.1.1.35). Catalysed by 3-hydroxyacyl-CoA dehydrogenase / enoyl-CoA hydratase / 3-hydroxybutyryl-CoA epimerase: A6E01_08575; 3-hydroxyacyl-CoA dehydrogenase / enoyl-CoA hydratase / 3-hydroxybutyryl-CoA epimerase / enoyl-CoA isomerase: A6E01_12975.
Step 12: 3-Oxododecanoyl-CoA <=> Decanoyl-CoA + Acetyl-CoA. Decanoyl-CoA + Acetyl-CoA <=> CoA + 3-Oxododecanoyl-CoA (R04742, EC 2.3.1.16). Catalysed by acetyl-CoA acyltransferase: A6E01_08580, fadA.
Step 13: Decanoyl-CoA <=> trans-Dec-2-enoyl-CoA. Decanoyl-CoA + FAD <=> trans-Dec-2-enoyl-CoA + FADH2 (R04754, EC 1.3.99.-). Catalysed by acyl-CoA dehydrogenase: A6E01_07125, fadE.
Step 14: trans-Dec-2-enoyl-CoA <=> (S)-Hydroxydecanoyl-CoA. (S)-Hydroxydecanoyl-CoA <=> trans-Dec-2-enoyl-CoA + H2O (R04744, EC 4.2.1.17). Catalysed by 3-hydroxyacyl-CoA dehydrogenase / enoyl-CoA hydratase / 3-hydroxybutyryl-CoA epimerase: A6E01_08575; 3-hydroxyacyl-CoA dehydrogenase / enoyl-CoA hydratase / 3-hydroxybutyryl-CoA epimerase / enoyl-CoA isomerase: A6E01_12975.
Step 15: (S)-Hydroxydecanoyl-CoA <=> 3-Oxodecanoyl-CoA. Reaction R04743. No gene is listed for this step.
Step 16: 3-Oxodecanoyl-CoA <=> Octanoyl-CoA + Acetyl-CoA. Octanoyl-CoA + Acetyl-CoA <=> CoA + 3-Oxodecanoyl-CoA (R03778, EC 2.3.1.16). Catalysed by acetyl-CoA acyltransferase: A6E01_08580, fadA.
Step 17: Octanoyl-CoA <=> trans-Oct-2-enoyl-CoA. Octanoyl-CoA + FAD <=> trans-Oct-2-enoyl-CoA + FADH2 (R03777, EC 1.3.99.-). Catalysed by acyl-CoA dehydrogenase: A6E01_07125, fadE.
Step 18: trans-Oct-2-enoyl-CoA <=> (S)-3-Hydroxyoctanoyl-CoA. (S)-3-Hydroxyoctanoyl-CoA <=> trans-Oct-2-enoyl-CoA + H2O (R04746, EC 4.2.1.17). Catalysed by 3-hydroxyacyl-CoA dehydrogenase / enoyl-CoA hydratase / 3-hydroxybutyryl-CoA epimerase: A6E01_08575; 3-hydroxyacyl-CoA dehydrogenase / enoyl-CoA hydratase / 3-hydroxybutyryl-CoA epimerase / enoyl-CoA isomerase: A6E01_12975.
Step 19: (S)-3-Hydroxyoctanoyl-CoA <=> 3-Oxooctanoyl-CoA. (S)-3-Hydroxyoctanoyl-CoA + NAD+ <=> 3-Oxooctanoyl-CoA + NADH + H+ (R04745, EC 1.1.1.35). Catalysed by 3-hydroxyacyl-CoA dehydrogenase / enoyl-CoA hydratase / 3-hydroxybutyryl-CoA epimerase: A6E01_08575; 3-hydroxyacyl-CoA dehydrogenase / enoyl-CoA hydratase / 3-hydroxybutyryl-CoA epimerase / enoyl-CoA isomerase: A6E01_12975.
Step 20: 3-Oxooctanoyl-CoA <=> Hexanoyl-CoA + Acetyl-CoA. Hexanoyl-CoA + Acetyl-CoA <=> CoA + 3-Oxooctanoyl-CoA (R04747, EC 2.3.1.16). Catalysed by acetyl-CoA acyltransferase: A6E01_08580, fadA.
Step 21: Hexanoyl-CoA <=> trans-Hex-2-enoyl-CoA. Hexanoyl-CoA + FAD <=> trans-Hex-2-enoyl-CoA + FADH2 (R04751, EC 1.3.99.-). Catalysed by acyl-CoA dehydrogenase: A6E01_07125, fadE.
Step 22: trans-Hex-2-enoyl-CoA <=> (S)-Hydroxyhexanoyl-CoA. (S)-Hydroxyhexanoyl-CoA <=> trans-Hex-2-enoyl-CoA + H2O (R04749, EC 4.2.1.17). Catalysed by 3-hydroxyacyl-CoA dehydrogenase / enoyl-CoA hydratase / 3-hydroxybutyryl-CoA epimerase: A6E01_08575; 3-hydroxyacyl-CoA dehydrogenase / enoyl-CoA hydratase / 3-hydroxybutyryl-CoA epimerase / enoyl-CoA isomerase: A6E01_12975.
Step 23: (S)-Hydroxyhexanoyl-CoA <=> 3-Oxohexanoyl-CoA. (S)-Hydroxyhexanoyl-CoA + NAD+ <=> 3-Oxohexanoyl-CoA + NADH + H+ (R04748, EC 1.1.1.35). Catalysed by 3-hydroxyacyl-CoA dehydrogenase / enoyl-CoA hydratase / 3-hydroxybutyryl-CoA epimerase: A6E01_08575; 3-hydroxyacyl-CoA dehydrogenase / enoyl-CoA hydratase / 3-hydroxybutyryl-CoA epimerase / enoyl-CoA isomerase: A6E01_12975.
Step 24: 3-Oxohexanoyl-CoA <=> Butanoyl-CoA + Acetyl-CoA. Acetyl-CoA + Butanoyl-CoA <=> CoA + 3-Oxohexanoyl-CoA (R01177, EC 2.3.1.16). Catalysed by acetyl-CoA acyltransferase: A6E01_08580, fadA.
Step 25: Butanoyl-CoA <=> Crotonoyl-CoA. Butanoyl-CoA + FAD <=> FADH2 + Crotonoyl-CoA (R01175, EC 1.3.99.-). Catalysed by acyl-CoA dehydrogenase: A6E01_07125, fadE.
Step 26: Crotonoyl-CoA <=> (S)-3-Hydroxybutanoyl-CoA. (S)-3-Hydroxybutanoyl-CoA <=> Crotonoyl-CoA + H2O (R03026, EC 4.2.1.17). Catalysed by 3-hydroxyacyl-CoA dehydrogenase / enoyl-CoA hydratase / 3-hydroxybutyryl-CoA epimerase: A6E01_08575; 3-hydroxyacyl-CoA dehydrogenase / enoyl-CoA hydratase / 3-hydroxybutyryl-CoA epimerase / enoyl-CoA isomerase: A6E01_12975.
Step 27: (S)-3-Hydroxybutanoyl-CoA <=> Acetoacetyl-CoA. (S)-3-Hydroxybutanoyl-CoA + NAD+ <=> Acetoacetyl-CoA + NADH + H+ (R01975, EC 1.1.1.35). Catalysed by 3-hydroxyacyl-CoA dehydrogenase / enoyl-CoA hydratase / 3-hydroxybutyryl-CoA epimerase: A6E01_08575; 3-hydroxyacyl-CoA dehydrogenase / enoyl-CoA hydratase / 3-hydroxybutyryl-CoA epimerase / enoyl-CoA isomerase: A6E01_12975.
Step 28: Acetoacetyl-CoA <=> Acetyl-CoA. 2 Acetyl-CoA <=> CoA + Acetoacetyl-CoA (R00238, EC 2.3.1.16). Catalysed by acetyl-CoA acyltransferase: A6E01_08580, fadA.

[Reaction sequence 3 (genes listed for only part of it)]
Step 1: GTP <=> Formamidopyrimidine nucleoside triphosphate. GTP + H2O <=> Formamidopyrimidine nucleoside triphosphate (R00428, EC 3.5.4.16). Catalysed by GTP cyclohydrolase IA: A6E01_14610.
Step 2: Formamidopyrimidine nucleoside triphosphate <=> 2,5-Diaminopyrimidine nucleoside triphosphate. Formamidopyrimidine nucleoside triphosphate + H2O <=> 2,5-Diaminopyrimidine nucleoside triphosphate + Formate (R05046, EC 3.5.4.16). Catalysed by GTP cyclohydrolase IA: A6E01_14610.
Step 3: 2,5-Diaminopyrimidine nucleoside triphosphate <=> 2,5-Diamino-6-(5'-triphosphoryl-3',4'-trihydroxy-2'-oxopentyl)-amino-4-oxopyrimidine (R05048, EC 3.5.4.16). Catalysed by GTP cyclohydrolase IA: A6E01_14610.
Step 4: 2,5-Diamino-6-(5'-triphosphoryl-3',4'-trihydroxy-2'-oxopentyl)-amino-4-oxopyrimidine <=> 7,8-Dihydroneopterin 3'-triphosphate. 7,8-Dihydroneopterin 3'-triphosphate + H2O <=> 2,5-Diamino-6-(5'-triphosphoryl-3',4'-trihydroxy-2'-oxopentyl)-amino-4-oxopyrimidine (R04639, EC 3.5.4.16). Catalysed by GTP cyclohydrolase IA: A6E01_14610.
Step 5: 7,8-Dihydroneopterin 3'-triphosphate <=> Dihydroneopterin phosphate. 7,8-Dihydroneopterin 3'-triphosphate + H2O <=> Dihydroneopterin phosphate + Diphosphate (R04638, EC 3.6.1.67). Catalysed by dihydroneopterin triphosphate diphosphatase: A6E01_06170.
Step 6: Dihydroneopterin phosphate <=> 7,8-Dihydroneopterin. Reaction R04621. No gene is listed for this step.
- Alternative to steps 5-6: 7,8-Dihydroneopterin 3'-triphosphate <=> 7,8-Dihydroneopterin. 7,8-Dihydroneopterin 3'-triphosphate + 3 H2O <=> 7,8-Dihydroneopterin + 3 Orthophosphate (R04620, EC 3.1.3.1). Catalysed by alkaline phosphatase: A6E01_13375.
Step 7: 7,8-Dihydroneopterin <=> 6-(Hydroxymethyl)-7,8-dihydropterin. 7,8-Dihydroneopterin <=> Glycolaldehyde + 6-(Hydroxymethyl)-7,8-dihydropterin (R03504, EC 4.1.2.25). Catalysed by 7,8-dihydroneopterin aldolase/epimerase/oxygenase: A6E01_01870.
Step 8: 6-(Hydroxymethyl)-7,8-dihydropterin <=> 6-Hydroxymethyl-7,8-dihydropterin diphosphate. ATP + 6-(Hydroxymethyl)-7,8-dihydropterin <=> AMP + 6-Hydroxymethyl-7,8-dihydropterin diphosphate (R03503, EC 2.7.6.3). Catalysed by 2-amino-4-hydroxy-6-hydroxymethyldihydropteridine diphosphokinase: A6E01_01875, A6E01_10565.
Step 9: From the product of step 7: 6-(Hydroxymethyl)-7,8-dihydropterin <=> Dihydropteroate. 6-(Hydroxymethyl)-7,8-dihydropterin + 4-Aminobenzoate <=> Dihydropteroate + H2O (R03066, EC 2.5.1.15). Catalysed by dihydropteroate synthase: A6E01_10355.
Step 10: From the product of step 8: 6-Hydroxymethyl-7,8-dihydropterin diphosphate <=> Dihydropteroate. 6-Hydroxymethyl-7,8-dihydropterin diphosphate + 4-Aminobenzoate <=> Diphosphate + Dihydropteroate (R03067, EC 2.5.1.15). Catalysed by dihydropteroate synthase: A6E01_10355.
Step 11: Dihydropteroate <=> Dihydrofolate. ATP + Dihydropteroate + L-Glutamate <=> ADP + Orthophosphate + Dihydrofolate (R02237, EC 6.3.2.12, 6.3.2.17). Catalysed by dihydrofolate synthase / folylpolyglutamate synthase: A6E01_08475.
Step 12: Dihydrofolate <=> Tetrahydrofolate. Tetrahydrofolate + NAD+ <=> Dihydrofolate + NADH + H+ (R00936, EC 1.5.1.3). Catalysed by dihydrofolate reductase: A6E01_01575. Alternatively: Tetrahydrofolate + NADP+ <=> Dihydrofolate + NADPH + H+ (R00939, EC 1.5.1.3). Catalysed by dihydrofolate reductase: A6E01_01575.

[Reaction sequence 4]
Step 1: 5-Phospho-alpha-D-ribose 1-diphosphate + L-Glutamine <=> 5-Phosphoribosylamine. 5-Phosphoribosylamine + Diphosphate + L-Glutamate <=> L-Glutamine + 5-Phospho-alpha-D-ribose 1-diphosphate + H2O (R01072, EC 2.4.2.14). Catalysed by amidophosphoribosyltransferase: A6E01_08460.
Step 2: 5-Phosphoribosylamine <=> 5'-Phosphoribosylglycinamide. ATP + 5-Phosphoribosylamine + Glycine <=> ADP + Orthophosphate + 5'-Phosphoribosylglycinamide (R04144, EC 6.3.4.13). Catalysed by phosphoribosylamine---glycine ligase: A6E01_12275.
Step 3: 5'-Phosphoribosylglycinamide <=> 5'-Phosphoribosyl-N-formylglycinamide. 10-Formyltetrahydrofolate + 5'-Phosphoribosylglycinamide <=> Tetrahydrofolate + 5'-Phosphoribosyl-N-formylglycinamide (R04325, EC 2.1.2.2). Catalysed by phosphoribosylglycinamide formyltransferase 1: A6E01_09570. Alternatively: Formate + ATP + 5'-Phosphoribosylglycinamide <=> ADP + Orthophosphate + 5'-Phosphoribosyl-N-formylglycinamide (R06974, EC 6.3.1.21). Catalysed by phosphoribosylglycinamide formyltransferase 2: A6E01_06190.
Step 4: 5'-Phosphoribosyl-N-formylglycinamide <=> 2-(Formamido)-N1-(5'-phosphoribosyl)acetamidine. ATP + 5'-Phosphoribosyl-N-formylglycinamide + L-Glutamine + H2O <=> ADP + Orthophosphate + 2-(Formamido)-N1-(5'-phosphoribosyl)acetamidine + L-Glutamate (R04463, EC 6.3.5.3). Catalysed by phosphoribosylformylglycinamidine synthase: A6E01_09945.
Step 5: 2-(Formamido)-N1-(5'-phosphoribosyl)acetamidine <=> Aminoimidazole ribotide. ATP + 2-(Formamido)-N1-(5'-phosphoribosyl)acetamidine <=> ADP + Orthophosphate + Aminoimidazole ribotide (R04208, EC 6.3.3.1). Catalysed by phosphoribosylformylglycinamidine cyclo-ligase: A6E01_09565.
Step 6: Aminoimidazole ribotide <=> 5-Carboxyamino-1-(5-phospho-D-ribosyl)imidazole. ATP + Aminoimidazole ribotide + HCO3- <=> ADP + Orthophosphate + 5-Carboxyamino-1-(5-phospho-D-ribosyl)imidazole (R07404, EC 6.3.4.18). Catalysed by 5-(carboxyamino)imidazole ribonucleotide synthase: A6E01_00240.
Step 7: 5-Carboxyamino-1-(5-phospho-D-ribosyl)imidazole <=> 1-(5-Phospho-D-ribosyl)-5-amino-4-imidazolecarboxylate (R07405, EC 5.4.99.18). Catalysed by 5-(carboxyamino)imidazole ribonucleotide mutase: A6E01_00245.
Step 8: 1-(5-Phospho-D-ribosyl)-5-amino-4-imidazolecarboxylate <=> 1-(5'-Phosphoribosyl)-5-amino-4-(N-succinocarboxamide)-imidazole. ATP + 1-(5-Phospho-D-ribosyl)-5-amino-4-imidazolecarboxylate + L-Aspartate <=> ADP + Orthophosphate + 1-(5'-Phosphoribosyl)-5-amino-4-(N-succinocarboxamide)-imidazole (R04591, EC 6.3.2.6). Catalysed by phosphoribosylaminoimidazole-succinocarboxamide synthase: A6E01_05935.
Step 9: 1-(5'-Phosphoribosyl)-5-amino-4-(N-succinocarboxamide)-imidazole <=> 1-(5'-Phosphoribosyl)-5-amino-4-imidazolecarboxamide. 1-(5'-Phosphoribosyl)-5-amino-4-(N-succinocarboxamide)-imidazole <=> Fumarate + 1-(5'-Phosphoribosyl)-5-amino-4-imidazolecarboxamide (R04559, EC 4.3.2.2). Catalysed by adenylosuccinate lyase: A6E01_05145.
Step 10: 1-(5'-Phosphoribosyl)-5-amino-4-imidazolecarboxamide <=> 1-(5'-Phosphoribosyl)-5-formamido-4-imidazolecarboxamide. 10-Formyltetrahydrofolate + 1-(5'-Phosphoribosyl)-5-amino-4-imidazolecarboxamide <=> Tetrahydrofolate + 1-(5'-Phosphoribosyl)-5-formamido-4-imidazolecarboxamide (R04560, EC 2.1.2.3). Catalysed by phosphoribosylaminoimidazolecarboxamide formyltransferase / IMP cyclohydrolase: A6E01_12270.
Step 11: 1-(5'-Phosphoribosyl)-5-formamido-4-imidazolecarboxamide <=> IMP. IMP + H2O <=> 1-(5'-Phosphoribosyl)-5-formamido-4-imidazolecarboxamide (R01127, EC 3.5.4.10). Catalysed by phosphoribosylaminoimidazolecarboxamide formyltransferase / IMP cyclohydrolase: A6E01_12270.

[Reaction sequence 5]
Step 1: Acetyl-CoA + Oxaloacetate <=> Citrate. Citrate + CoA <=> Acetyl-CoA + H2O + Oxaloacetate (R00351, EC 2.3.3.1, 2.3.3.5). Catalysed by citrate synthase: A6E01_09235; 2-methylcitrate synthase: A6E01_07420.
Step 2: Citrate <=> Isocitrate. Citrate <=> cis-Aconitate + H2O (R01325, EC 4.2.1.3). Catalysed by aconitate hydratase 2 / 2-methylisocitrate dehydratase: A6E01_10525. Then: Isocitrate <=> cis-Aconitate + H2O (R01900, EC 4.2.1.3). Catalysed by aconitate hydratase 2 / 2-methylisocitrate dehydratase: A6E01_10525. Alternatively: Citrate <=> Isocitrate (R01324, EC 4.2.1.3). Catalysed by aconitate hydratase 2 / 2-methylisocitrate dehydratase: A6E01_10525.
Step 3: Isocitrate <=> 2-Oxoglutarate. Isocitrate + NADP+ <=> Oxalosuccinate + NADPH + H+ (R01899, EC 1.1.1.42). Catalysed by isocitrate dehydrogenase: A6E01_05170. Then: Oxalosuccinate <=> 2-Oxoglutarate + CO2 (R00268, EC 1.1.1.42). Catalysed by isocitrate dehydrogenase: A6E01_05170. Alternatively: Isocitrate + NADP+ <=> 2-Oxoglutarate + CO2 + NADPH + H+ (R00267, EC 1.1.1.42). Catalysed by isocitrate dehydrogenase: A6E01_05170.
Step 4: 2-Oxoglutarate + Enzyme N6-(lipoyl)lysine => [Dihydrolipoyllysine-residue succinyltransferase] S-succinyldihydrolipoyllysine. 2-Oxoglutarate + Thiamin diphosphate <=> 3-Carboxy-1-hydroxypropyl-ThPP + CO2 (R00621, EC 1.2.4.2). Catalysed by 2-oxoglutarate dehydrogenase E1 component: A6E01_09210. Then: 3-Carboxy-1-hydroxypropyl-ThPP + Enzyme N6-(lipoyl)lysine <=> [Dihydrolipoyllysine-residue succinyltransferase] S-succinyldihydrolipoyllysine + Thiamin diphosphate (R03316, EC 1.2.4.2). Catalysed by 2-oxoglutarate dehydrogenase E1 component: A6E01_09210. Alternatively: 2-Oxoglutarate + Enzyme N6-(lipoyl)lysine <=> [Dihydrolipoyllysine-residue succinyltransferase] S-succinyldihydrolipoyllysine + CO2 (R01700, EC 1.2.4.2). Catalysed by 2-oxoglutarate dehydrogenase E1 component: A6E01_09210.
Step 5: [Dihydrolipoyllysine-residue succinyltransferase] S-succinyldihydrolipoyllysine => Succinyl-CoA + Enzyme N6-(dihydrolipoyl)lysine. Succinyl-CoA + Enzyme N6-(dihydrolipoyl)lysine <=> CoA + [Dihydrolipoyllysine-residue succinyltransferase] S-succinyldihydrolipoyllysine (R02570, EC 2.3.1.61). Catalysed by 2-oxoglutarate dehydrogenase E2 component (dihydrolipoamide succinyltransferase): A6E01_09205.
Step 6: Enzyme N6-(dihydrolipoyl)lysine <=> Enzyme N6-(lipoyl)lysine. Enzyme N6-(dihydrolipoyl)lysine + NAD+ <=> Enzyme N6-(lipoyl)lysine + NADH + H+ (R07618, EC 1.8.1.4). Catalysed by dihydrolipoyl dehydrogenase: A6E01_01050, A6E01_10600.
Step 7: Succinyl-CoA <=> Succinate. ATP + Succinate + CoA <=> ADP + Orthophosphate + Succinyl-CoA (R00405, EC 6.2.1.5). Catalysed by succinyl-CoA synthetase alpha subunit: A6E01_09195; succinyl-CoA synthetase beta subunit: A6E01_09200.
Step 8: Succinate <=> Fumarate. Quinone + Succinate <=> Hydroquinone + Fumarate (R02164, EC 1.3.5.1). Catalysed by succinate dehydrogenase flavoprotein subunit: A6E01_09220; succinate dehydrogenase iron-sulfur subunit: A6E01_09215; succinate dehydrogenase cytochrome b subunit: A6E01_09230; succinate dehydrogenase membrane anchor subunit: A6E01_09225; succinate dehydrogenase flavoprotein subunit: A6E01_12005; succinate dehydrogenase iron-sulfur subunit: A6E01_12010; succinate dehydrogenase subunit C: A6E01_12015; succinate dehydrogenase subunit D: A6E01_12020.
Step 9: Fumarate <=> (S)-Malate. (S)-Malate <=> Fumarate + H2O (R01082, EC 4.2.1.2). Catalysed by fumarate hydratase, class I: A6E01_06995.
Step 10: (S)-Malate <=> Oxaloacetate. (S)-Malate + NAD+ <=> Oxaloacetate + NADH + H+ (R00342, EC 1.1.1.37). Catalysed by malate dehydrogenase: A6E01_01530.

[Reaction sequence 6]
Step 1: Pyruvate <=> (S)-2-Acetolactate. (S)-2-Acetolactate + CO2 <=> 2 Pyruvate (R00226, EC 2.2.1.6). Catalysed by acetolactate synthase I/II/III large subunit: A6E01_00160, A6E01_01680; acetolactate synthase I/III small subunit: A6E01_01685; acetolactate synthase II small subunit: A6E01_00155.
Step 2: (S)-2-Acetolactate <=> 3-Hydroxy-3-methyl-2-oxobutanoic acid (R05071, EC 1.1.1.86). Catalysed by ketol-acid reductoisomerase: A6E01_12715.
Step 3: 3-Hydroxy-3-methyl-2-oxobutanoic acid => (R)-2,3-Dihydroxy-3-methylbutanoate. (R)-2,3-Dihydroxy-3-methylbutanoate + NADP+ <=> 3-Hydroxy-3-methyl-2-oxobutanoic acid + NADPH + H+ (R04440, EC 1.1.1.86). Catalysed by ketol-acid reductoisomerase: A6E01_12715.
- Alternative to steps 2-3: (S)-2-Acetolactate => (R)-2,3-Dihydroxy-3-methylbutanoate. (R)-2,3-Dihydroxy-3-methylbutanoate + NADP+ <=> (S)-2-Acetolactate + NADPH + H+ (R04439, EC 1.1.1.86). Catalysed by ketol-acid reductoisomerase: A6E01_12715.
Step 4: (R)-2,3-Dihydroxy-3-methylbutanoate <=> 3-Methyl-2-oxobutanoic acid. (R)-2,3-Dihydroxy-3-methylbutanoate <=> 3-Methyl-2-oxobutanoic acid + H2O (R04441, EC 4.2.1.9). Catalysed by dihydroxy-acid dehydratase: A6E01_00145.
Step 5: 3-Methyl-2-oxobutanoic acid <=> L-Valine. L-Valine + 2-Oxoglutarate <=> 3-Methyl-2-oxobutanoic acid + L-Glutamate (R01214, EC 2.6.1.42). Catalysed by branched-chain amino acid aminotransferase: A6E01_00150.

This pathway is Metabolic pathways - Vibrio breoganii.
KEGG pathway vbr01100
Class: Pathway map
